One subsystem of EMBL GEMs Bifidobacterium adolescentis ATCC 15703, a genome-scale metabolic model of Bifidobacterium adolescentis ATCC 15703: 6 reactions and 10 genes.
The model file names no subsystems; reactions are grouped by the subsystem or pathway that their identifiers have in BiGG, VMH, KEGG or MetaCyc, so a group may be only a fragment of its pathway.

reaction | equation | compartment | EC | gene rule | PMID
Alanine racemase | L-Alanine <=> D-Alanine | cytosol | 5.1.1.1 | alr | -
L-alanine transaminase | 2-Oxoglutarate + L-Alanine <=> L-Glutamate + Pyruvate | cytosol | 2.6.1.2 | BAD_RS04450 or dapC or BAD_RS06480 | -
Aspartate transaminase | 2-Oxoglutarate + L-Aspartate <=> L-Glutamate + Oxaloacetate | cytosol | 2.6.1.1 | BAD_RS04450 or BAD_RS06480 or WP_080505114.1 | -
Aspartate semialdehyde dehydrogenase  irreversible | 4-Phospho-L-aspartate + H+ + NADPH => L-Aspartate 4-semialdehyde + NADP+ + Phosphate | cytosol | 1.2.1.11 | asd | -
L-asparaginase | L-Asparagine + H2O => L-Aspartate + Ammonium | cytosol | 3.5.1.38 | WP_003810958.1 or BAD_RS00305 | -
Asparagine synthase (glutamine-hydrolysing) | L-Aspartate + ATP + L-Glutamine + H2O => AMP + L-Asparagine + L-Glutamate + H+ + Diphosphate | cytosol | 6.3.5.4 | purF or asnB | -

Genes: alr, BAD_RS04450, dapC, BAD_RS06480, asd, WP_003810958.1, BAD_RS00305, purF, asnB, WP_080505114.1

Subsystem: Alanine and Aspartate Metabolism